Metabolite Repair in an organism or community that the file does not name
Subsystem of NL_bin_34_pep (JianfengLiu1/Biohydrogen_GEMs_iMeta), a genome-scale metabolic model of an organism or community that the file does not name. It holds 8 reactions and 2 genes.
The model file names no subsystems; reactions are grouped by the subsystem or pathway that their identifiers have in BiGG, VMH, KEGG or MetaCyc, so a group may be only a fragment of its pathway.

1. NADH hydratase
   H2O + Nicotinamide adenine dinucleotide - reduced → (R)-NADHX  (cytosol)
   Genes: NL_bin_34_GM001393 (can also be spontaneous)

2. NADHX epimerase
   Adenosine 5'-(3-{5-[(2S)-5-carbamoyl-2-hydroxy-3,4-dihydropyridin-1-yl]-5-deoxy-?-D-ribofuranosyl} dihydrogen diphosphate) ⇌ (R)-NADHX  (cytosol)
   Genes: NL_bin_34_GM001286

3. NADH hydratase
   H2O + Nicotinamide adenine dinucleotide - reduced → Adenosine 5'-(3-{5-[(2S)-5-carbamoyl-2-hydroxy-3,4-dihydropyridin-1-yl]-5-deoxy-?-D-ribofuranosyl} dihydrogen diphosphate)  (cytosol)
   Genes: NL_bin_34_GM001393 (can also be spontaneous)

4. NADHX dehydratase
   ADP + Adenosine 5'-(3-{5-[(2S)-5-carbamoyl-2-hydroxy-3,4-dihydropyridin-1-yl]-5-deoxy-?-D-ribofuranosyl} dihydrogen diphosphate) → AMP + H+ + Nicotinamide adenine dinucleotide - reduced + Phosphate  (cytosol)
   Genes: NL_bin_34_GM001286

5. NADPH hydratase
   H2O + Nicotinamide adenine dinucleotide phosphate - reduced → (R)-NADPHX  (cytosol)
   Genes: NL_bin_34_GM001393 (can also be spontaneous)

6. NADPHX epimerase
   (R)-NADPHX ⇌ (S)-NADPHX  (cytosol)
   Genes: NL_bin_34_GM001286

7. NADPHX dehydratase
   ADP + (S)-NADPHX → AMP + H+ + Nicotinamide adenine dinucleotide phosphate - reduced + Phosphate  (cytosol)
   Genes: NL_bin_34_GM001286

8. NADPH hydratase
   H2O + Nicotinamide adenine dinucleotide phosphate - reduced → (S)-NADPHX  (cytosol)
   Genes: NL_bin_34_GM001393 (can also be spontaneous)

Genes: NL_bin_34_GM001393, NL_bin_34_GM001286